One subsystem of AGORA2 Staphylococcus aureus M0792, a genome-scale metabolic model of Staphylococcus aureus M0792, version 2.01: 5 reactions and 5 genes.

1. acetolactate decarboxylase, EC 4.1.1.5
   (S)-2-Acetolactate + H+ -> (R)-Acetoin + CO2  (cytosol)
   Genes: B462_RS15175 or B462_RS17095

2. acetoin dehydrogenase complex, EC 2.3.1.190
   (R)-Acetoin + CoA + NAD+ <-> Acetaldehyde + Acetyl-CoA + H+ + NADH  (cytosol)

3. R R butanediol dehydrogenase, EC 1.1.1.4
   R R 2 3 Butanediol + NAD+ <-> (R)-Acetoin + H+ + NADH  (cytosol)
   Genes: B462_RS04535

4. acyl-CoA dehydrogenase (butanoyl-CoA), EC 1.3.8.1
   crotonoyl-CoA(4-) + H+ + NADH <-> Butanoyl-CoA + NAD+  (cytosol)
   Genes: B462_RS04775 or B462_RS15540

5. acyl-CoA dehydrogenase (hexanoyl-CoA), EC 1.3.8.1
   H+ + trans-Hex-2-enoyl-CoA + NADH <-> Hexanoyl-CoA (n-C6:0CoA) + NAD+  (cytosol)
   Genes: B462_RS04775 or B462_RS15540

Genes: B462_RS15175, B462_RS17095, B462_RS04775, B462_RS15540, B462_RS04535

Subsystem: Butanoate metabolism